Alcanivorax-pacificus (paromita98/RECONSTRUCTION-OF-GENOME-SCALE-METABOLIC-MODEL): L-phenylalanine biosynthesis II
Organism: Isoalcanivorax pacificus
5 reactions and 1 gene.

1. L-arogenate hydro-lyase (decarboxylating; L-phenylalanine-forming) (rxn00490_c0), EC 4.2.1.51
   H+ + Pretyrosine => H2O + CO2 + L-Phenylalanine  (cytosol)

2. Chorismate pyruvatemutase (rxn01256_c0), EC 5.4.99.5
   Chorismate => Prephenate  (cytosol)

3. prephenate hydro-lyase (decarboxylating; phenylpyruvate-forming) (rxn01000_c0), EC 4.2.1.51
   H+ + Prephenate => H2O + CO2 + Phenylpyruvate  (cytosol)

4. L-arogenate:2-oxoglutarate aminotransferase (rxn01270_c0), EC 2.6.1.78
   Oxaloacetate + Pretyrosine <=> L-Aspartate + Prephenate  (cytosol)
   Genes: NZ_CP004387_1_2312459_2313628

5. L-arogenate:2-oxoglutarate aminotransferase (rxn05036_c0), EC 2.6.1.79
   2-Oxoglutarate + Pretyrosine <=> L-Glutamate + Prephenate  (cytosol)
   Genes: NZ_CP004387_1_2312459_2313628